AGORA2 Escherichia coli SWW33: Pentose phosphate pathway
Organism: Escherichia coli SWW33
27 reactions and 26 genes.

1. 5-dehydro-D-gluconate reductase (5DGLCNR), EC 1.1.1.69
   5-Dehydro-D-gluconate + H+ + NADPH <=> D-gluconate + NADP+  (cytosol)
   MetaNetX MNXR7181

2. gluconokinase (GNK), EC 2.7.1.12
   ATP + D-gluconate => 6-Phospho-D-gluconate + ADP + H+  (cytosol)
   Genes: C827_RS05710
   Rhea 19436; KEGG R01737; MetaNetX MNXR100390

3. 6-phosphogluconate dehydratase (EDD), EC 4.2.1.12
   6-Phospho-D-gluconate => 2-Dehydro-3-deoxy-D-gluconate 6-phosphate + H2O  (cytosol)
   Genes: 1235805.3.1507_2.peg
   MetaNetX MNXR1874

4. 2-dehydro-3-deoxy-phosphogluconate aldolase (EDA), EC 4.1.2.14
   2-Dehydro-3-deoxy-D-gluconate 6-phosphate => Glyceraldehyde 3-phosphate + Pyruvate  (cytosol)

5. 2-Deoxy-D-ribose-5-phosphate acetaldehyde-lyase (DRPAr), EC 4.1.2.4
   2-deoxy-D-ribose 5-phosphate(2-) <=> Acetaldehyde + Glyceraldehyde 3-phosphate  (cytosol)
   Genes: C827_RS02050
   MetaNetX MNXR50871

6. Transaldolase (TALA), EC 2.2.1.2
   Glyceraldehyde 3-phosphate + Sedoheptulose 7-phosphate <=> D-Erythrose 4-phosphate + D-Fructose 6-phosphate  (cytosol)
   Genes: 1235805.3.2202_41.peg or 1235805.3.4182_41.peg or 1235805.3.582_41.peg
   KEGG R01827; MetaNetX MNXR104715

7. Sedoheptulose 1,7-bisphosphate D-glyceraldehyde-3-phosphate-lyase (FBA3), EC 4.1.2.13
   Sedoheptulose 1,7-bisphosphate <=> Dihydroxyacetone phosphate + D-Erythrose 4-phosphate  (cytosol)
   Genes: C827_RS09025 or C827_RS13370
   MetaNetX MNXR2186

8. Transketolase (TKT2), EC 2.2.1.1
   D-Erythrose 4-phosphate + D-xylulose 5-phosphate(2-) <=> D-Fructose 6-phosphate + Glyceraldehyde 3-phosphate  (cytosol)
   Genes: 1235805.3.2203_42.peg or 1235805.3.2747_42.peg or 1235805.3.4479_42.peg
   KEGG R01830; MetaNetX MNXR104869

9. Transketolase (TKT1), EC 2.2.1.1
   alpha-D-Ribose 5-phosphate + D-xylulose 5-phosphate(2-) <=> Glyceraldehyde 3-phosphate + Sedoheptulose 7-phosphate  (cytosol)
   Genes: 1235805.3.2203_42.peg or 1235805.3.2747_42.peg or 1235805.3.4479_42.peg
   MetaNetX MNXR104868

10. ATPSedoheptulose 7-phosphate 1-phosphotransferase (PFK_3), EC 2.7.1.11
   ATP + Sedoheptulose 7-phosphate => ADP + H+ + Sedoheptulose 1,7-bisphosphate  (cytosol)
   Genes: C827_RS01225
   MetaNetX MNXR4174

11. Phosphogluconate Dehydrogenase (GND), EC 1.1.1.351, 1.1.1.44
   6-Phospho-D-gluconate + NADP+ => CO2 + NADPH + D-ribulose 5-phosphate(2-)  (cytosol)
   Genes: 1235805.3.1746_18.peg
   Rhea 10119; KEGG R01528; MetaNetX MNXR100389

12. Ribulose 5-Phosphate 3-Epimerase (RPE), EC 5.1.3.1
   D-ribulose 5-phosphate(2-) <=> D-xylulose 5-phosphate(2-)  (cytosol)
   Genes: C827_RS14150 or C827_RS05425
   KEGG R01529; MetaNetX MNXR104083

13. Ribose-5-Phosphate Isomerase (RPI), EC 5.3.1.6
   alpha-D-Ribose 5-phosphate <=> D-ribulose 5-phosphate(2-)  (cytosol)
   Genes: 1235805.3.1692_40.peg or 1235805.3.3840_40.peg
   MetaNetX MNXR104084

14. Deoxyribokinase (DRBK), EC 2.7.1.15
   ATP + 2-deoxy-D-ribose => 2-deoxy-D-ribose 5-phosphate(2-) + ADP + H+  (cytosol)
   Genes: C827_RS00365 or C827_RS07275
   Rhea 30874; KEGG R02750; MetaNetX MNXR97781

15. 2-Deoxy-D-Ribose 1-Phosphate 1, 5-Phosphomutase Ec:5.4.2.7 (r0570)
   2-Deoxy-D-ribose 1-phosphate <=> 2-deoxy-D-ribose 5-phosphate(2-)  (cytosol)
   Genes: C827_RS02060
   MetaNetX MNXR4396

16. glucose 6-phosphate dehydrogenase (G6PDH2)
   D-Glucose 6-phosphate + NADP+ => 6-phospho-D-glucono-1,5-lactone + H+ + NADPH  (cytosol)
   Genes: C827_RS15055

17. 6-Phosphogluconolactonase (PGL), EC 3.1.1.31
   6-phospho-D-glucono-1,5-lactone + H2O => 6-Phospho-D-gluconate + H+  (cytosol)
   Genes: 1235805.3.522_32.peg
   Rhea 12559; KEGG R02035; MetaNetX MNXR102539

18. Glucose dehydrogenase (ubiquinone-8 as acceptor), periplasmatic (GLCDepp)
   D-glucose [periplasm] + H2O [periplasm] + Ubiquinone-8 [cytosol] => D-gluconate [periplasm] + H+ [periplasm] + Ubiquinol-8 [cytosol]

19. beta-D-Glucose:quinone 1-oxoreductase (menaquinone) (GNOXmq)
   beta D-glucose + Menaquinone 8 <=> Gluconolactone + Menaquinol 8  (cytosol)
   Genes: 1235805.3.4065_17.peg

20. beta-D-Glucose:quinone 1-oxoreductase (ubiquinone), irreversible (GNOXuqi)
   beta D-glucose + Ubiquinone-8 => Gluconolactone + Ubiquinol-8  (cytosol)
   Genes: 1235805.3.4065_17.peg

21. L-idonate 5-dehydrogenase (IDOND), EC 1.1.1.264
   5-Dehydro-D-gluconate + H+ + NADH <=> L-Idonate + NAD+  (cytosol)
   MetaNetX MNXR21918

22. Phosphopentomutase (PPM), EC 5.4.2.-, 5.4.2.2, 5.4.2.7
   alpha-D-Ribose 1-phosphate <=> alpha-D-Ribose 5-phosphate  (cytosol)
   Genes: C827_RS02060
   MetaNetX MNXR103115

23. Phosphoribosylpyrophosphate Synthetase (PRPPS), EC 2.7.6.1
   ATP + alpha-D-Ribose 5-phosphate <=> AMP + H+ + 5-Phospho-alpha-D-ribose 1-diphosphate  (cytosol)
   Genes: C827_RS17730
   MetaNetX MNXR103215

24. Ribokinase (RBK), EC 2.7.1.15
   ATP + D-ribose => ADP + H+ + alpha-D-Ribose 5-phosphate  (cytosol)
   Genes: C827_RS00365 or C827_RS07275
   MetaNetX MNXR103431

25. D-Ribulokinase (RBK_D), EC 2.7.1.47
   ATP + D-ribulose => ADP + H+ + D-ribulose 5-phosphate(2-)  (cytosol)
   Genes: C827_RS02465

26. L-ribulokinase (L-ribulose) (RBK_L1), EC 2.7.1.16
   ATP + L-Ribulose => ADP + H+ + L-Ribulose 5-phosphate  (cytosol)
   Genes: C827_RS02465
   MetaNetX MNXR5448

27. Xylulokinase (XYLK), EC 2.7.1.17
   ATP + D-xylulose => ADP + H+ + D-xylulose 5-phosphate(2-)  (cytosol)
   Genes: C827_RS06360
   KEGG R01639; MetaNetX MNXR105255

Genes: C827_RS00365, C827_RS07275, C827_RS02050, 1235805.3.1507_2.peg, C827_RS09025, C827_RS13370, C827_RS15055, 1235805.3.1746_18.peg, C827_RS05710, 1235805.3.4065_17.peg, C827_RS01225, 1235805.3.522_32.peg, C827_RS02060, C827_RS17730, C827_RS02465, C827_RS14150, C827_RS05425, 1235805.3.1692_40.peg, 1235805.3.3840_40.peg, 1235805.3.2202_41.peg, 1235805.3.4182_41.peg, 1235805.3.582_41.peg, 1235805.3.2203_42.peg, 1235805.3.2747_42.peg, 1235805.3.4479_42.peg, C827_RS06360